Cardiolipin Biosynthesis CL(a-15:0/16:0/16:0/18:2(9Z,11Z)) (SMP0314606)

Organism: Mus musculus
Category: Metabolite Pathway / Metabolic

Description:
Cardiolipin (CL) is an important component of the inner mitochondrial membrane where it constitutes about 20% of the total lipid composition. It is essential for the optimal function of numerous enzymes that are involved in mitochondrial energy metabolism (Wikipedia). Cardiolipin biosynthesis occurs mainly in the mitochondria, but there also exists an alternative synthesis route for CDP-diacylglycerol that takes place in the endoplasmic reticulum. This second route may supplement this pathway. All membrane-localized enzymes are coloured dark green in the image. First, dihydroxyacetone phosphate (or glycerone phosphate) from glycolysis is used by the cytosolic enzyme glycerol-3-phosphate dehydrogenase [NAD(+)] to synthesize sn-glycerol 3-phosphate. Second, the mitochondrial outer membrane enzyme glycerol-3-phosphate acyltransferase esterifies an acyl-group to the sn-1 position of sn-glycerol 3-phosphate to form 1-acyl-sn-glycerol 3-phosphate (lysophosphatidic acid or LPA). Third, the enzyme 1-acyl-sn-glycerol-3-phosphate acyltransferase converts LPA into phosphatidic acid (PA or 1,2-diacyl-sn-glycerol 3-phosphate) by esterifying an acyl-group to the sn-2 position of the glycerol backbone. PA is then transferred to the inner mitochondrial membrane to continue cardiolipin synthesis. Fourth, magnesium-dependent phosphatidate cytidylyltransferase catalyzes the conversion of PA into CDP-diacylglycerol. Fifth, CDP-diacylglycerol--glycerol-3-phosphate 3-phosphatidyltransferase synthesizes phosphatidylglycerophosphate (PGP). Sixth, phosphatidylglycerophosphatase and protein-tyrosine phosphatase dephosphorylates PGP to form phosphatidylglycerol (PG). Last, cardiolipin synthase catalyzes the synthesis of cardiolipin by transferring a phosphatidyl group from a second CDP-diacylglycerol to PG. It requires a divalent metal cation cofactor.

Proteins:
Glycerol-3-phosphate dehydrogenase [NAD(+)], cytoplasmic (Gpd1, P13707); Glycerol-3-phosphate dehydrogenase [NAD(+)], cytoplasmic (Gpd1, Q5DTS5); 1-Acyl-sn-glycerol-3-phosphate acyltransferase epsilon (Agpat5, Q9D1E8); 1-acyl-sn-glycerol-3-phosphate acyltransferase epsilon (Agpat5, Q8CGN6); Phosphatidate cytidylyltransferase 2 (Cds2, Q99L43); Phosphatidate cytidylyltransferase 2 (Cds2, Q6NSU1); CDP-diacylglycerol--glycerol-3-phosphate 3-phosphatidyltransferase, mitochondrial (Pgs1, Q8BHF7); CDP-diacylglycerol--glycerol-3-phosphate 3-phosphatidyltransferase, mitochondrial (Pgs1, Q8R4R7); Phosphatidylglycerophosphatase and protein-tyrosine phosphatase 1 (Ptpmt1, Q66GT5); Phosphatidylglycerophosphatase and protein-tyrosine phosphatase 1 (Ptpmt1, Q9D622); Glycerol-3-phosphate acyltransferase; Cardiolipin synthase

Genes in the diagram:
Gpam, Crls1

Metabolites:
Anteisopentadecanoyl-CoA; Coenzyme A; Cytidine monophosphate; Cytidine triphosphate; Dihydroxyacetone phosphate; Glycerol 3-phosphate; Hydrogen Ion; NAD; NADH; PG(16:0/16:0); Phosphate; Pyrophosphate; Water

Reactions among these elements:
1. Dihydroxyacetone phosphate + NADH => Glycerol 3-phosphate + NAD; catalyst: Glycerol-3-phosphate dehydrogenase [NAD(+)], cytoplasmic (Gpd1)

References:
PMID 3027100, PMID 3755721, PMID 3015943, PMID 1721057, PMID 16682971, PMID 16141072